Biosynthesis of cofactors - Salmonella enterica subsp. enterica serovar 4,[5],12:i:- 08-1736 (part 1 of 2)
KEGG pathway seen01240
Organism: Salmonella enterica subsp. enterica serovar 4,[5],12:i:- 08-1736 (Prokaryotes > Bacteria > Enterobacteria > Salmonella)
Projected from a reference pathway through KEGG orthologs, so not all of it need apply to this organism.
Class: Pathway map

## Heme biosynthesis, plants and bacteria, glutamate => heme (module M00121, complete in this genome)
(1) L-Glutamate => L-Glutamyl-tRNA(Glu). tRNA(Glu) + L-Glutamate + ATP <=> L-Glutamyl-tRNA(Glu) + Diphosphate + AMP (R05578, EC 6.1.1.17). Catalysed by glutamyl-tRNA synthetase: gltX (SE451236_18290).
(2) L-Glutamyl-tRNA(Glu) => (S)-4-Amino-5-oxopentanoate. L-Glutamyl-tRNA(Glu) + NADPH + H+ <=> (S)-4-Amino-5-oxopentanoate + tRNA(Glu) + NADP+ (R04109, EC 1.2.1.70). Catalysed by glutamyl-tRNA reductase: hemA (SE451236_14825).
(3) (S)-4-Amino-5-oxopentanoate => 5-Aminolevulinate. 5-Aminolevulinate <=> (S)-4-Amino-5-oxopentanoate (R02272, EC 5.4.3.8). Catalysed by glutamate-1-semialdehyde 2,1-aminomutase: SE451236_07030.
(4) 5-Aminolevulinate => Porphobilinogen. 2 5-Aminolevulinate <=> Porphobilinogen + 2 H2O (R00036, EC 4.2.1.24). Catalysed by porphobilinogen synthase: SE451236_07870.
(5) Porphobilinogen => Hydroxymethylbilane. 4 Porphobilinogen + H2O <=> Hydroxymethylbilane + 4 Ammonia (R00084, EC 2.5.1.61). Catalysed by hydroxymethylbilane synthase: hemC (SE451236_01210).
(6) Hydroxymethylbilane => Uroporphyrinogen III. Hydroxymethylbilane <=> Uroporphyrinogen III + H2O (R03165, EC 4.2.1.75). Catalysed by uroporphyrinogen-III synthase: hemD (SE451236_01215).
(7) Uroporphyrinogen III => Coproporphyrinogen III. Uroporphyrinogen III <=> Coproporphyrinogen III + 4 CO2 (R03197, EC 4.1.1.37). Catalysed by uroporphyrinogen decarboxylase: hemE (SE451236_00065).
(8) Coproporphyrinogen III => Protoporphyrinogen IX. Coproporphyrinogen III + Oxygen <=> Protoporphyrinogen IX + 2 CO2 + 2 H2O (R03220, EC 1.3.3.3). Catalysed by coproporphyrinogen III oxidase: SE451236_18480. Alternatively: Coproporphyrinogen III + 2 S-Adenosyl-L-methionine <=> Protoporphyrinogen IX + 2 CO2 + 2 L-Methionine + 2 5'-Deoxyadenosine (R06895, EC 1.3.98.3). Catalysed by oxygen-independent coproporphyrinogen III oxidase: SE451236_00850, SE451236_00885.
(9) Protoporphyrinogen IX => Protoporphyrin. Protoporphyrinogen IX + 3 Quinone <=> Protoporphyrin + 3 Hydroquinone (R09489, EC 1.3.5.3). Catalysed by menaquinone-dependent protoporphyrinogen oxidase: hemG (SE451236_00965).
(10) Protoporphyrin => Heme. Protoporphyrin + Fe2+ <=> Heme + 2 H+ (R00310, EC 4.98.1.1). Catalysed by protoporphyrin/coproporphyrin ferrochelatase: SE451236_08465.

## Cobalamin biosynthesis, cobyrinate a,c-diamide => cobalamin (module M00122, complete in this genome)
(1) Cob(II)yrinate a,c diamide => Adenosyl cobyrinate a,c diamide. 2 ATP + 2 Cob(II)yrinate a,c diamide + [Reduced NADPH---hemoprotein reductase] <=> 2 Triphosphate + 2 Adenosyl cobyrinate a,c diamide + [Oxidized NADPH---hemoprotein reductase] (R12184, EC 2.5.1.17). Catalysed by cob(I)alamin adenosyltransferase: SE451236_14535.
(2) Adenosyl cobyrinate a,c diamide => Adenosyl cobyrinate hexaamide. Adenosyl cobyrinate a,c diamide + 4 L-Glutamine + 4 ATP + 4 H2O <=> Adenosyl cobyrinate hexaamide + 4 L-Glutamate + 4 Orthophosphate + 4 ADP (R05225, EC 6.3.5.10). Catalysed by adenosylcobyric acid synthase: SE451236_16305.
(3) Adenosyl cobyrinate hexaamide => Adenosyl cobinamide. ATP + Adenosyl cobyrinate hexaamide + (R)-1-Aminopropan-2-ol <=> ADP + Orthophosphate + Adenosyl cobinamide (R07302, EC 6.3.1.10). Catalysed by adenosylcobinamide-phosphate synthase: SE451236_16380.
(4) Adenosyl cobinamide => Adenosyl cobinamide phosphate. Adenosyl cobinamide + ATP <=> Adenosyl cobinamide phosphate + ADP (R05221, EC 2.7.1.156). Catalysed by adenosylcobinamide kinase / adenosylcobinamide-phosphate guanylyltransferase: cobU (SE451236_16300). Alternatively: Adenosyl cobinamide + GTP <=> Adenosyl cobinamide phosphate + GDP (R06558, EC 2.7.1.156). Catalysed by adenosylcobinamide kinase / adenosylcobinamide-phosphate guanylyltransferase: cobU.
  Alternative to steps 3-4: Adenosyl cobyrinate hexaamide => Adenosyl cobinamide phosphate. Adenosyl cobyrinate hexaamide + D-1-Aminopropan-2-ol O-phosphate + ATP <=> Adenosyl cobinamide phosphate + ADP + Orthophosphate (R06529, EC 6.3.1.10). Catalysed by adenosylcobinamide-phosphate synthase: SE451236_16380.
(5) Adenosyl cobinamide phosphate => Adenosine-GDP-cobinamide. Adenosyl cobinamide phosphate + GTP <=> Adenosine-GDP-cobinamide + Diphosphate (R05222, EC 2.7.7.62). Catalysed by adenosylcobinamide kinase / adenosylcobinamide-phosphate guanylyltransferase: cobU.
(6) New starting compound: Dimethylbenzimidazole => N1-(5-Phospho-alpha-D-ribosyl)-5,6-dimethylbenzimidazole. Nicotinate D-ribonucleotide + Dimethylbenzimidazole <=> Nicotinate + N1-(5-Phospho-alpha-D-ribosyl)-5,6-dimethylbenzimidazole + H+ (R04148, EC 2.4.2.21). Catalysed by nicotinate-nucleotide--dimethylbenzimidazole phosphoribosyltransferase: cobT (SE451236_16290).
(7) N1-(5-Phospho-alpha-D-ribosyl)-5,6-dimethylbenzimidazole => alpha-Ribazole. N1-(5-Phospho-alpha-D-ribosyl)-5,6-dimethylbenzimidazole + H2O <=> alpha-Ribazole + Orthophosphate (R04594, EC 3.1.3.73). Catalysed by alpha-ribazole phosphatase: SE451236_09245.
(8) Adenosine-GDP-cobinamide + alpha-Ribazole => Cobamide coenzyme. Cobamide coenzyme + GMP <=> Adenosine-GDP-cobinamide + alpha-Ribazole (R05223, EC 2.7.8.26). Catalysed by adenosylcobinamide-GDP ribazoletransferase: cobS (SE451236_16295).

## Pimeloyl-ACP biosynthesis, BioC-BioH pathway, malonyl-ACP => pimeloyl-ACP (module M00572, complete in this genome)
(1) Malonyl-[acyl-carrier protein] => Malonyl-[acp] methyl ester. S-Adenosyl-L-methionine + Malonyl-[acyl-carrier protein] <=> S-Adenosyl-L-homocysteine + Malonyl-[acp] methyl ester (R09543, EC 2.1.1.197). Catalysed by malonyl-CoA O-methyltransferase: SE451236_10010.
(2) Malonyl-[acp] methyl ester => 3-Ketoglutaryl-[acp] methyl ester. Malonyl-[acp] methyl ester + Malonyl-[acyl-carrier protein] <=> 3-Ketoglutaryl-[acp] methyl ester + CO2 + Acyl-carrier protein (R10115, EC 2.3.1.179, 2.3.1.41). Catalysed by 3-oxoacyl-[acyl-carrier-protein] synthase I: SE451236_18095; 3-oxoacyl-[acyl-carrier-protein] synthase II: SE451236_11835.
(3) 3-Ketoglutaryl-[acp] methyl ester => 3-Hydroxyglutaryl-[acp] methyl ester. 3-Ketoglutaryl-[acp] methyl ester + NADPH + H+ <=> 3-Hydroxyglutaryl-[acp] methyl ester + NADP+ (R10116, EC 1.1.1.100). Catalysed by 3-oxoacyl-[acyl-carrier protein] reductase: fabG (SE451236_11825).
(4) 3-Hydroxyglutaryl-[acp] methyl ester => Enoylglutaryl-[acp] methyl ester. 3-Hydroxyglutaryl-[acp] methyl ester <=> Enoylglutaryl-[acp] methyl ester + H2O (R10117, EC 4.2.1.59). Catalysed by 3-hydroxyacyl-[acyl-carrier-protein] dehydratase: SE451236_07155.
(5) Enoylglutaryl-[acp] methyl ester => Glutaryl-[acp] methyl ester. Enoylglutaryl-[acp] methyl ester + NADPH + H+ <=> Glutaryl-[acp] methyl ester + NADP+ (R10118, EC 1.3.1.10). Catalysed by enoyl-[acyl-carrier protein] reductase I: SE451236_14430.
(6) Glutaryl-[acp] methyl ester => 3-Ketopimeloyl-[acp] methyl ester. Glutaryl-[acp] methyl ester + Malonyl-[acyl-carrier protein] <=> 3-Ketopimeloyl-[acp] methyl ester + CO2 + Acyl-carrier protein (R10119, EC 2.3.1.179, 2.3.1.41). Catalysed by 3-oxoacyl-[acyl-carrier-protein] synthase I: SE451236_18095; 3-oxoacyl-[acyl-carrier-protein] synthase II: SE451236_11835.
(7) 3-Ketopimeloyl-[acp] methyl ester => 3-Hydroxypimeloyl-[acp] methyl ester. 3-Ketopimeloyl-[acp] methyl ester + NADPH + H+ <=> 3-Hydroxypimeloyl-[acp] methyl ester + NADP+ (R10120, EC 1.1.1.100). Catalysed by 3-oxoacyl-[acyl-carrier protein] reductase: fabG.
(8) 3-Hydroxypimeloyl-[acp] methyl ester => Enoylpimeloyl-[acp] methyl ester. 3-Hydroxypimeloyl-[acp] methyl ester <=> Enoylpimeloyl-[acp] methyl ester + H2O (R10121, EC 4.2.1.59). Catalysed by 3-hydroxyacyl-[acyl-carrier-protein] dehydratase: SE451236_07155.
(9) Enoylpimeloyl-[acp] methyl ester => Pimeloyl-[acyl-carrier protein] methyl ester. Enoylpimeloyl-[acp] methyl ester + NADPH + H+ <=> Pimeloyl-[acyl-carrier protein] methyl ester + NADP+ (R10122, EC 1.3.1.10). Catalysed by enoyl-[acyl-carrier protein] reductase I: SE451236_14430.
(10) Pimeloyl-[acyl-carrier protein] methyl ester => Pimeloyl-[acyl-carrier protein]. Pimeloyl-[acyl-carrier protein] methyl ester + H2O <=> Pimeloyl-[acyl-carrier protein] + Methanol (R09725, EC 3.1.1.85). Catalysed by pimeloyl-[acyl-carrier protein] methyl ester esterase: SE451236_03360.

## Riboflavin biosynthesis, plants and bacteria, GTP => riboflavin/FMN/FAD (module M00125, complete in this genome)
(1) GTP => 2,5-Diamino-6-(5-phospho-D-ribosylamino)pyrimidin-4(3H)-one. GTP + 4 H2O <=> Formate + 2,5-Diamino-6-(5-phospho-D-ribosylamino)pyrimidin-4(3H)-one + 2 Orthophosphate (R00425, EC 3.5.4.25). Catalysed by GTP cyclohydrolase II: ribA (SE451236_14490).
(2) 2,5-Diamino-6-(5-phospho-D-ribosylamino)pyrimidin-4(3H)-one => 5-Amino-6-(5'-phosphoribosylamino)uracil. 2,5-Diamino-6-(5-phospho-D-ribosylamino)pyrimidin-4(3H)-one + H2O <=> 5-Amino-6-(5'-phosphoribosylamino)uracil + Ammonia (R03459, EC 3.5.4.26). Catalysed by diaminohydroxyphosphoribosylaminopyrimidine deaminase / 5-amino-6-(5-phosphoribosylamino)uracil reductase: ribD (SE451236_08100).
(3) 5-Amino-6-(5'-phosphoribosylamino)uracil => 5-Amino-6-(5'-phospho-D-ribitylamino)uracil. 5-Amino-6-(5'-phospho-D-ribitylamino)uracil + NADP+ <=> 5-Amino-6-(5'-phosphoribosylamino)uracil + NADPH + H+ (R03458, EC 1.1.1.193). Catalysed by diaminohydroxyphosphoribosylaminopyrimidine deaminase / 5-amino-6-(5-phosphoribosylamino)uracil reductase: ribD.
(4) 5-Amino-6-(5'-phospho-D-ribitylamino)uracil => 5-Amino-6-(1-D-ribitylamino)uracil. 5-Amino-6-(5'-phospho-D-ribitylamino)uracil + H2O <=> 5-Amino-6-(1-D-ribitylamino)uracil + Orthophosphate (R07280, EC 3.1.3.104). Catalysed by FMN hydrolase / 5-amino-6-(5-phospho-D-ribitylamino)uracil phosphatase: SE451236_10370; FMN hydrolase / 5-amino-6-(5-phospho-D-ribitylamino)uracil phosphatase: SE451236_01155.
(5) New starting compound: D-Ribulose 5-phosphate => L-3,4-Dihydroxybutan-2-one 4-phosphate. D-Ribulose 5-phosphate <=> L-3,4-Dihydroxybutan-2-one 4-phosphate + Formate (R07281, EC 4.1.99.12). Catalysed by 3,4-dihydroxy 2-butanone 4-phosphate synthase: ribB (SE451236_22100).
(6) 5-Amino-6-(1-D-ribitylamino)uracil + L-3,4-Dihydroxybutan-2-one 4-phosphate => 6,7-Dimethyl-8-(D-ribityl)lumazine. 5-Amino-6-(1-D-ribitylamino)uracil + L-3,4-Dihydroxybutan-2-one 4-phosphate <=> 6,7-Dimethyl-8-(D-ribityl)lumazine + 2 H2O + Orthophosphate (R04457, EC 2.5.1.78). Catalysed by 6,7-dimethyl-8-ribityllumazine synthase: ribH (SE451236_08105).
(7) 6,7-Dimethyl-8-(D-ribityl)lumazine => Riboflavin. 2 6,7-Dimethyl-8-(D-ribityl)lumazine <=> Riboflavin + 5-Amino-6-(1-D-ribitylamino)uracil (R00066, EC 2.5.1.9). Catalysed by riboflavin synthase: SE451236_12995.
(8) Riboflavin => FMN. ATP + Riboflavin <=> ADP + FMN (R00549, EC 2.7.1.26). Catalysed by riboflavin kinase / FMN adenylyltransferase: SE451236_06235.
(9) FMN => FAD. ATP + FMN <=> Diphosphate + FAD (R00161, EC 2.7.7.2). Catalysed by riboflavin kinase / FMN adenylyltransferase: SE451236_06235.

## Menaquinone biosynthesis, chorismate (+ polyprenyl-PP) => menaquinol (module M00116, complete in this genome)
(1) Chorismate <=> Isochorismate (R01717, EC 5.4.4.2). Catalysed by menaquinone-specific isochorismate synthase: SE451236_17745.
(2) Isochorismate => 2-Succinyl-5-enolpyruvyl-6-hydroxy-3-cyclohexene-1-carboxylate. Isochorismate + 2-Oxoglutarate <=> 2-Succinyl-5-enolpyruvyl-6-hydroxy-3-cyclohexene-1-carboxylate + CO2 (R08165, EC 2.2.1.9). Catalysed by 2-succinyl-5-enolpyruvyl-6-hydroxy-3-cyclohexene-1-carboxylate synthase: SE451236_17740.
(3) 2-Succinyl-5-enolpyruvyl-6-hydroxy-3-cyclohexene-1-carboxylate => (1R,6R)-6-Hydroxy-2-succinylcyclohexa-2,4-diene-1-carboxylate. 2-Succinyl-5-enolpyruvyl-6-hydroxy-3-cyclohexene-1-carboxylate <=> (1R,6R)-6-Hydroxy-2-succinylcyclohexa-2,4-diene-1-carboxylate + Pyruvate (R08166, EC 4.2.99.20). Catalysed by 2-succinyl-6-hydroxy-2,4-cyclohexadiene-1-carboxylate synthase: SE451236_17735.
(4) (1R,6R)-6-Hydroxy-2-succinylcyclohexa-2,4-diene-1-carboxylate => 2-Succinylbenzoate. 2-Succinylbenzoate + H2O <=> (1R,6R)-6-Hydroxy-2-succinylcyclohexa-2,4-diene-1-carboxylate (R04031, EC 4.2.1.113). Catalysed by o-succinylbenzoate synthase: SE451236_17725.
(5) 2-Succinylbenzoate => 2-Succinylbenzoyl-CoA. ATP + 2-Succinylbenzoate + CoA <=> AMP + Diphosphate + 2-Succinylbenzoyl-CoA (R04030, EC 6.2.1.26). Catalysed by o-succinylbenzoate---CoA ligase: SE451236_17720.
(6) 2-Succinylbenzoyl-CoA => 1,4-Dihydroxy-2-naphthoyl-CoA. 2-Succinylbenzoyl-CoA <=> 1,4-Dihydroxy-2-naphthoyl-CoA + H2O (R07263, EC 4.1.3.36). Catalysed by naphthoate synthase: SE451236_17730.
(7) 1,4-Dihydroxy-2-naphthoyl-CoA => 1,4-Dihydroxy-2-naphthoate. 1,4-Dihydroxy-2-naphthoyl-CoA + H2O <=> 1,4-Dihydroxy-2-naphthoate + CoA (R07262, EC 3.1.2.28). Catalysed by 1,4-dihydroxy-2-naphthoyl-CoA hydrolase: SE451236_12695.
(8) 1,4-Dihydroxy-2-naphthoate + all-trans-Polyprenyl diphosphate => Demethylmenaquinol. all-trans-Polyprenyl diphosphate + 1,4-Dihydroxy-2-naphthoate <=> Demethylmenaquinol + Diphosphate + CO2 (R10757, EC 2.5.1.74). Catalysed by 1,4-dihydroxy-2-naphthoate polyprenyltransferase: SE451236_00435.
(9) Demethylmenaquinol => Menaquinol. Demethylmenaquinol + S-Adenosyl-L-methionine <=> Menaquinol + S-Adenosyl-L-homocysteine (R09736, EC 2.1.1.163). Catalysed by demethylmenaquinone methyltransferase / 2-methoxy-6-polyprenyl-1,4-benzoquinol methylase: ubiE (SE451236_01045).

## Ubiquinone biosynthesis, prokaryotes, chorismate (+ polyprenyl-PP) => ubiquinol (module M00117, complete in this genome)
(1) Chorismate <=> 4-Hydroxybenzoate. 4-Hydroxybenzoate + Pyruvate <=> Chorismate (R01302, EC 4.1.3.40). Catalysed by chorismate lyase: ubiC (SE451236_04200).
(2) 4-Hydroxybenzoate + all-trans-Polyprenyl diphosphate => 4-Hydroxy-3-polyprenylbenzoate. all-trans-Polyprenyl diphosphate + 4-Hydroxybenzoate <=> 4-Hydroxy-3-polyprenylbenzoate + Diphosphate (R05000, EC 2.5.1.39). Catalysed by 4-hydroxybenzoate polyprenyltransferase: ubiA (SE451236_04205).
(3) 4-Hydroxy-3-polyprenylbenzoate => 2-Polyprenylphenol. 2-Polyprenylphenol + CO2 <=> 4-Hydroxy-3-polyprenylbenzoate (R04985, EC 4.1.1.98). Catalysed by 4-hydroxy-3-polyprenylbenzoate decarboxylase: SE451236_01005; flavin prenyltransferase: SE451236_17980, SE451236_20700.
(4) 2-Polyprenylphenol => 2-Polyprenyl-6-hydroxyphenol. 2-Polyprenylphenol + NADPH + H+ + Oxygen <=> 2-Polyprenyl-6-hydroxyphenol + NADP+ + H2O (R08768, EC 1.14.13.240). Catalysed by 2-polyprenylphenol 6-hydroxylase: SE451236_21390.
(5) 2-Polyprenyl-6-hydroxyphenol => 2-Polyprenyl-6-methoxyphenol. 2-Polyprenyl-6-hydroxyphenol + S-Adenosyl-L-methionine <=> 2-Polyprenyl-6-methoxyphenol + S-Adenosyl-L-homocysteine (R08769, EC 2.1.1.222). Catalysed by 2-polyprenyl-6-hydroxyphenyl methylase / 3-demethylubiquinone-9 3-methyltransferase: SE451236_17575.
(6) 2-Polyprenyl-6-methoxyphenol => 2-Methoxy-6-all-trans-polyprenyl-1,4-benzoquinol. 2-Polyprenyl-6-methoxyphenol + Oxygen <=> 2-Methoxy-6-all-trans-polyprenyl-1,4-benzoquinol + H2O (R12658, EC 1.14.13.-). Catalysed by 2-octaprenyl-6-methoxyphenol hydroxylase: SE451236_21395.
(7) 2-Methoxy-6-all-trans-polyprenyl-1,4-benzoquinol => 5-Methoxy-2-methyl-3-(all-trans-polyprenyl)benzene-1,4-diol. S-Adenosyl-L-methionine + 2-Methoxy-6-all-trans-polyprenyl-1,4-benzoquinol <=> S-Adenosyl-L-homocysteine + 5-Methoxy-2-methyl-3-(all-trans-polyprenyl)benzene-1,4-diol (R09737, EC 2.1.1.201). Catalysed by demethylmenaquinone methyltransferase / 2-methoxy-6-polyprenyl-1,4-benzoquinol methylase: ubiE.
(8) 5-Methoxy-2-methyl-3-(all-trans-polyprenyl)benzene-1,4-diol => 3-Demethylubiquinol. 5-Methoxy-2-methyl-3-(all-trans-polyprenyl)benzene-1,4-diol + Reduced acceptor + Oxygen <=> 3-Demethylubiquinol + Acceptor + H2O (R12067, EC 1.14.99.60). Catalysed by 3-demethoxyubiquinol 3-hydroxylase: ubiF (SE451236_09380).
(9) 3-Demethylubiquinol => Ubiquinol. S-Adenosyl-L-methionine + 3-Demethylubiquinol <=> S-Adenosyl-L-homocysteine + Ubiquinol (R12657, EC 2.1.1.64). Catalysed by 2-polyprenyl-6-hydroxyphenyl methylase / 3-demethylubiquinone-9 3-methyltransferase: SE451236_17575.

## Thiamine biosynthesis, prokaryotes, AIR (+ DXP/tyrosine) => TMP/TPP (module M00127, complete in this genome)
(1) Sulfur-carrier protein => Adenylyl-[sulfur-carrier protein]. Sulfur-carrier protein + ATP <=> Adenylyl-[sulfur-carrier protein] + Diphosphate (R07459, EC 2.7.7.73). Catalysed by sulfur carrier protein ThiS adenylyltransferase: SE451236_00090.
(2) Adenylyl-[sulfur-carrier protein] => Thiocarboxy-[sulfur-carrier protein]. [Enzyme]-S-sulfanylcysteine + Adenylyl-[sulfur-carrier protein] + Reduced acceptor <=> AMP + Thiocarboxy-[sulfur-carrier protein] + [Enzyme]-cysteine + Acceptor (R07461, EC 2.8.1.4). Catalysed by tRNA uracil 4-sulfurtransferase: SE451236_08145.
(3) New starting compound: L-Tyrosine => Iminoglycine. L-Tyrosine + S-Adenosyl-L-methionine + Reduced acceptor <=> Iminoglycine + 4-Cresol + 5'-Deoxyadenosine + L-Methionine + Acceptor (R10246, EC 4.1.99.19). Catalysed by 2-iminoacetate synthase: thiH (SE451236_00105).
(4) 1-Deoxy-D-xylulose 5-phosphate + Iminoglycine + Thiocarboxy-[sulfur-carrier protein] => 2-[(2R,5Z)-2-Carboxy-4-methylthiazol-5(2H)-ylidene]ethyl phosphate. 1-Deoxy-D-xylulose 5-phosphate + Iminoglycine + Thiocarboxy-[sulfur-carrier protein] <=> 2-[(2R,5Z)-2-Carboxy-4-methylthiazol-5(2H)-ylidene]ethyl phosphate + Sulfur-carrier protein + 2 H2O (R10247, EC 2.8.1.10). Catalysed by thiazole synthase: SE451236_00100.
(5) 2-[(2R,5Z)-2-Carboxy-4-methylthiazol-5(2H)-ylidene]ethyl phosphate => 2-(2-Carboxy-4-methylthiazol-5-yl)ethyl phosphate. Reaction R09977. No gene is listed for this step.
(6) New starting compound: Aminoimidazole ribotide => 4-Amino-2-methyl-5-(phosphooxymethyl)pyrimidine. Aminoimidazole ribotide + S-Adenosyl-L-methionine <=> 4-Amino-2-methyl-5-(phosphooxymethyl)pyrimidine + 5'-Deoxyadenosine + L-Methionine + Formate + CO (R03472, EC 4.1.99.17). Catalysed by phosphomethylpyrimidine synthase: SE451236_00080.
(7) 4-Amino-2-methyl-5-(phosphooxymethyl)pyrimidine => 4-Amino-5-hydroxymethyl-2-methylpyrimidine diphosphate. ATP + 4-Amino-2-methyl-5-(phosphooxymethyl)pyrimidine <=> ADP + 4-Amino-5-hydroxymethyl-2-methylpyrimidine diphosphate (R04509, EC 2.7.4.7). Catalysed by hydroxymethylpyrimidine/phosphomethylpyrimidine kinase: SE451236_16930.
(8) 4-Amino-5-hydroxymethyl-2-methylpyrimidine diphosphate + 2-(2-Carboxy-4-methylthiazol-5-yl)ethyl phosphate => Thiamin monophosphate. 4-Amino-5-hydroxymethyl-2-methylpyrimidine diphosphate + 2-(2-Carboxy-4-methylthiazol-5-yl)ethyl phosphate <=> Thiamin monophosphate + Diphosphate + CO2 (R10712, EC 2.5.1.3). Catalysed by thiamine-phosphate pyrophosphorylase: SE451236_00085.
(9) Thiamin monophosphate => Thiamin diphosphate. ATP + Thiamin monophosphate <=> ADP + Thiamin diphosphate (R00617, EC 2.7.4.16). Catalysed by thiamine-monophosphate kinase: SE451236_08115.

## Siroheme biosynthesis, glutamyl-tRNA => siroheme (module M00846, complete in this genome)
(1) L-Glutamyl-tRNA(Glu) => (S)-4-Amino-5-oxopentanoate. Reaction R04109 (hemA), as in step 2 of module M00121.
(2) (S)-4-Amino-5-oxopentanoate => 5-Aminolevulinate. Reaction R02272 (SE451236_07030), as in step 3 of module M00121.
(3) 5-Aminolevulinate => Porphobilinogen. Reaction R00036 (SE451236_07870), as in step 4 of module M00121.
(4) Porphobilinogen => Hydroxymethylbilane. Reaction R00084 (hemC), as in step 5 of module M00121.
(5) Hydroxymethylbilane => Uroporphyrinogen III. Reaction R03165 (hemD), as in step 6 of module M00121.
(6) Uroporphyrinogen III => Precorrin 2. 2 S-Adenosyl-L-methionine + Uroporphyrinogen III <=> 2 S-Adenosyl-L-homocysteine + Precorrin 2 (R03194, EC 2.1.1.107). Catalysed by uroporphyrin-III C-methyltransferase / precorrin-2 dehydrogenase / sirohydrochlorin ferrochelatase: cysG (SE451236_03520); uroporphyrin-III C-methyltransferase: SE451236_01220.
(7) Precorrin 2 => Sirohydrochlorin. Precorrin 2 + NAD+ <=> Sirohydrochlorin + NADH + H+ (R03947, EC 1.3.1.76). Catalysed by uroporphyrin-III C-methyltransferase / precorrin-2 dehydrogenase / sirohydrochlorin ferrochelatase: cysG.
(8) Sirohydrochlorin => Siroheme. Siroheme + 2 H+ <=> Fe2+ + Sirohydrochlorin (R02864, EC 4.99.1.4). Catalysed by uroporphyrin-III C-methyltransferase / precorrin-2 dehydrogenase / sirohydrochlorin ferrochelatase: cysG.

## Ubiquinone biosynthesis, O2-independent, prokaryotes, chorismate (+ polyprenyl-PP) => ubiquinol (module M00989, complete in this genome)
(1) Chorismate <=> 4-Hydroxybenzoate. Reaction R01302 (ubiC), as in step 1 of module M00117.
(2) 4-Hydroxybenzoate + all-trans-Polyprenyl diphosphate => 4-Hydroxy-3-polyprenylbenzoate. Reaction R05000 (ubiA), as in step 2 of module M00117.
(3) 4-Hydroxy-3-polyprenylbenzoate => 2-Polyprenylphenol. Reaction R04985 (SE451236_01005, SE451236_17980, SE451236_20700), as in step 3 of module M00117.
(4) 2-Polyprenylphenol => 2-Polyprenyl-6-hydroxyphenol. 2-Polyprenylphenol + Prephenate + Acceptor <=> 2-Polyprenyl-6-hydroxyphenol + Phenylpyruvate + CO2 + Reduced acceptor (R13439, EC 1.97.1.15). Catalysed by 2-(all-trans-polyprenyl)phenol 6-hydroxylase (prephenate) UbiU: SE451236_22465; 2-(all-trans-polyprenyl)phenol 6-hydroxylase (prephenate) UbiV: SE451236_22470.
(5) 2-Polyprenyl-6-hydroxyphenol => 2-Polyprenyl-6-methoxyphenol. Reaction R08769 (SE451236_17575), as in step 5 of module M00117.
(6) 2-Polyprenyl-6-methoxyphenol => 2-Methoxy-6-all-trans-polyprenyl-1,4-benzoquinol. 2-Polyprenyl-6-methoxyphenol + Prephenate + Acceptor <=> 2-Methoxy-6-all-trans-polyprenyl-1,4-benzoquinol + Phenylpyruvate + CO2 + Reduced acceptor (R13440, EC 1.97.1.15). Catalysed by 2-(all-trans-polyprenyl)phenol 6-hydroxylase (prephenate) UbiU: SE451236_22465; 2-(all-trans-polyprenyl)phenol 6-hydroxylase (prephenate) UbiV: SE451236_22470.
(7) 2-Methoxy-6-all-trans-polyprenyl-1,4-benzoquinol => 5-Methoxy-2-methyl-3-(all-trans-polyprenyl)benzene-1,4-diol. Reaction R09737 (ubiE), as in step 7 of module M00117.
(8) 5-Methoxy-2-methyl-3-(all-trans-polyprenyl)benzene-1,4-diol => 3-Demethylubiquinol. 5-Methoxy-2-methyl-3-(all-trans-polyprenyl)benzene-1,4-diol + Prephenate + Acceptor <=> 3-Demethylubiquinol + Phenylpyruvate + CO2 + Reduced acceptor (R13441, EC 1.97.1.15). Catalysed by 2-(all-trans-polyprenyl)phenol 6-hydroxylase (prephenate) UbiU: SE451236_22465; 2-(all-trans-polyprenyl)phenol 6-hydroxylase (prephenate) UbiV: SE451236_22470.
(9) 3-Demethylubiquinol => Ubiquinol. Reaction R12657 (SE451236_17575), as in step 9 of module M00117.

## Tetrahydrofolate biosynthesis, GTP => THF (module M00126, complete in this genome)
(1) GTP => Formamidopyrimidine nucleoside triphosphate. GTP + H2O <=> Formamidopyrimidine nucleoside triphosphate (R00428, EC 3.5.4.16). Catalysed by GTP cyclohydrolase IA: SE451236_17170.
(2) Formamidopyrimidine nucleoside triphosphate => 2,5-Diaminopyrimidine nucleoside triphosphate. Formamidopyrimidine nucleoside triphosphate + H2O <=> 2,5-Diaminopyrimidine nucleoside triphosphate + Formate (R05046, EC 3.5.4.16). Catalysed by GTP cyclohydrolase IA: SE451236_17170.
(3) 2,5-Diaminopyrimidine nucleoside triphosphate <=> 2,5-Diamino-6-(5'-triphosphoryl-3',4'-trihydroxy-2'-oxopentyl)-amino-4-oxopyrimidine (R05048, EC 3.5.4.16). Catalysed by GTP cyclohydrolase IA: SE451236_17170.
(4) 2,5-Diamino-6-(5'-triphosphoryl-3',4'-trihydroxy-2'-oxopentyl)-amino-4-oxopyrimidine => 7,8-Dihydroneopterin 3'-triphosphate. 7,8-Dihydroneopterin 3'-triphosphate + H2O <=> 2,5-Diamino-6-(5'-triphosphoryl-3',4'-trihydroxy-2'-oxopentyl)-amino-4-oxopyrimidine (R04639, EC 3.5.4.16). Catalysed by GTP cyclohydrolase IA: SE451236_17170.
(5) 7,8-Dihydroneopterin 3'-triphosphate => Dihydroneopterin phosphate. 7,8-Dihydroneopterin 3'-triphosphate + H2O <=> Dihydroneopterin phosphate + Diphosphate (R04638, EC 3.6.1.67). Catalysed by dihydroneopterin triphosphate diphosphatase: nudB (SE451236_15445).
(6) Dihydroneopterin phosphate => 7,8-Dihydroneopterin. Reaction R04621. No gene is listed for this step.
(7) 7,8-Dihydroneopterin => 6-(Hydroxymethyl)-7,8-dihydropterin. 7,8-Dihydroneopterin <=> Glycolaldehyde + 6-(Hydroxymethyl)-7,8-dihydropterin (R03504, EC 4.1.2.25). Catalysed by 7,8-dihydroneopterin aldolase/epimerase/oxygenase: folB (SE451236_22155).
(8) 6-(Hydroxymethyl)-7,8-dihydropterin => 6-Hydroxymethyl-7,8-dihydropterin diphosphate. ATP + 6-(Hydroxymethyl)-7,8-dihydropterin <=> AMP + 6-Hydroxymethyl-7,8-dihydropterin diphosphate (R03503, EC 2.7.6.3). Catalysed by 2-amino-4-hydroxy-6-hydroxymethyldihydropteridine diphosphokinase: SE451236_06935.
(9) From the product of step 7: 6-(Hydroxymethyl)-7,8-dihydropterin => Dihydropteroate. 6-(Hydroxymethyl)-7,8-dihydropterin + 4-Aminobenzoate <=> Dihydropteroate + H2O (R03066, EC 2.5.1.15). Catalysed by dihydropteroate synthase: folP (SE451236_22570).
(10) From the product of step 8: 6-Hydroxymethyl-7,8-dihydropterin diphosphate => Dihydropteroate. 6-Hydroxymethyl-7,8-dihydropterin diphosphate + 4-Aminobenzoate <=> Diphosphate + Dihydropteroate (R03067, EC 2.5.1.15). Catalysed by dihydropteroate synthase: folP.
(11) Dihydropteroate => Dihydrofolate. ATP + Dihydropteroate + L-Glutamate <=> ADP + Orthophosphate + Dihydrofolate (R02237, EC 6.3.2.12, 6.3.2.17). Catalysed by dihydrofolate synthase / folylpolyglutamate synthase: SE451236_18030.
(12) Dihydrofolate <=> Tetrahydrofolate. Tetrahydrofolate + NAD+ <=> Dihydrofolate + NADH + H+ (R00936, EC 1.5.1.3). Catalysed by dihydrofolate reductase: folA (SE451236_06445). Alternatively: Tetrahydrofolate + NADP+ <=> Dihydrofolate + NADPH + H+ (R00939, EC 1.5.1.3). Catalysed by dihydrofolate reductase: folA.

## Pyridoxal phosphate biosynthesis, erythrose-4P => pyridoxal-P (module M00124, complete in this genome)
(1) D-Erythrose 4-phosphate <=> 4-Phospho-D-erythronate. D-Erythrose 4-phosphate + NAD+ + H2O <=> 4-Phospho-D-erythronate + NADH + H+ (R01825, EC 1.2.1.72). Catalysed by D-erythrose 4-phosphate dehydrogenase: gapA (SE451236_21465).
